AGORA2 Streptococcus pneumoniae GA40028: Starch and sucrose metabolism
Organism: Streptococcus pneumoniae GA40028
18 reactions and 5 genes.

1. Amylomaltase (maltotriose), EC 2.4.1.25
   Maltose + maltotriose -> D-glucose + Maltotetraose  (cytosol)
   Genes: CN80_RS13110

2. beta-glucosidase (methyl-alpha-D-glucoside), EC 3.2.1.21
   Water + alpha-Methyl-D-glucoside <-> D-glucose + methanol  (cytosol)
   Genes: CN80_RS04825

3. beta-glucosidase, EC 3.2.1.21
   Water + beta-Methylglucoside <-> D-glucose + methanol  (cytosol)
   Genes: CN80_RS04825

4. Amylomaltase (maltotetraose), EC 2.4.1.25
   Maltose + Maltotetraose -> D-glucose + maltopentaose  (cytosol)
   Genes: CN80_RS13110

5. Amylomaltase (maltopentaose), EC 2.4.1.25
   Maltose + maltopentaose -> D-glucose + Maltohexaose  (cytosol)
   Genes: CN80_RS13110

6. Amylomaltase (maltohexaose), EC 2.4.1.25
   Maltose + Maltohexaose -> D-glucose + maltoheptaose  (cytosol)
   Genes: CN80_RS13110

7. Maltodextrin phosphorylase (maltoheptaose), EC 2.4.1.1
   maltoheptaose + hydrogenphosphate <-> D-Glucose 1-phosphate + Maltohexaose  (cytosol)
   Genes: CN80_RS13105

8. Maltodextrin phosphorylase (maltopentaose), EC 2.4.1.1
   maltopentaose + hydrogenphosphate <-> D-Glucose 1-phosphate + Maltotetraose  (cytosol)
   Genes: CN80_RS13105

9. Maltodextrin phosphorylase (maltohexaose), EC 2.4.1.1
   Maltohexaose + hydrogenphosphate <-> D-Glucose 1-phosphate + maltopentaose  (cytosol)
   Genes: CN80_RS13105

10. Alpha-Amylase, Extracellular (Glygn2 -> Glygn4)
   glycogen, structure 2 (glycogenin-1,6-{7[1,4-Glc], 4[1,4-Glc]}) + 8 Water -> 8 D-glucose + glycogen, structure 4 (glycogenin-1,6-{2[1,4-Glc], [1,4-Glc]})  (extracellular space)

11. Oligo-1, 6-Glucosidase (Glygn4 -> Glygn5), Extracellular
   glycogen, structure 4 (glycogenin-1,6-{2[1,4-Glc], [1,4-Glc]}) + Water -> D-glucose + glycogen, structure 5 (glycogenin-2[1,4-Glc])  (extracellular space)

12. Glucoamylase, Extracellular (Glygn5 -> Malt)
   glycogen, structure 5 (glycogenin-2[1,4-Glc]) + Water -> Tyr-194 of apo-glycogenin protein (primer for glycogen synthesis) + Maltose  (extracellular space)

13. 1,4-beta-D-Glucan glucohydrolase, EC 3.2.1.21
   cellobiose + Water -> 2 D-glucose  (cytosol)
   Genes: CN80_RS04825

14. beta-fructofuranosidase, EC 3.2.1.26
   Water + Sucrose 6-phosphate -> D-Fructose + D-Glucose 6-phosphate  (cytosol)

15. glycogen synthase (ADPGlc), EC 2.4.1.21
   ADP alpha-D-glucoside(2-) -> ADP + Glycogen + proton  (cytosol)
   Genes: CN80_RS09035

16. glycogen phosphorylase
   Glycogen + hydrogenphosphate -> D-Glucose 1-phosphate  (cytosol)
   Genes: CN80_RS13105

17. maltose-6-phosphate hydrolase, EC 3.2.1.122
   Water + Maltose 6-phosphate -> D-Glucose 6-phosphate + D-glucose  (cytosol)

18. trehalose-6-phosphate hydrolase, EC 3.2.1.93
   Water + alpha,alpha-Trehalose 6-phosphate -> D-Glucose 6-phosphate + D-glucose  (cytosol)
   Genes: CN80_RS11735

Genes: CN80_RS13110, CN80_RS04825, CN80_RS13105, CN80_RS09035, CN80_RS11735